One subsystem of PlantCoreMetabolism v1.3.0 (cropsinsilico/tissue-specific-FBA-models), a genome-scale metabolic model of an organism or community that the file does not name: 3 reactions and 15 genes.

1. AMP-DEAMINASE-RXN:NIL, EC 3.5.4.6
   AMP + 0.7 H+ + H2O -> NH3 + 0.7 aIMP + 0.3 IMP  (cytoplasm)
   Genes: Glyma.13G071000 or Glyma.13G071100 or Glyma.08G295700 or Glyma.12G142700 or Glyma.01G119500 or Glyma.03G055900 or Glyma.18G127300

2. IMP-DEHYDROG-RXN:NIL, EC 1.1.1.205
   0.7 aIMP + 0.3 IMP + NAD + H2O -> NADH + 0.93 XANTHOSINE-5-PHOSPHATE + 1.63 H+ + 0.07 aXANTHOSINE-5-PHOSPHATE  (cytoplasm)
   Genes: Glyma.08G164100 or Glyma.15G263100

3. ADENOSINE-KINASE-RXN:Adenosine kinase, EC 2.7.1.20
   Adenosine + 0.65 ATP + 0.35 aATP -> 0.5 ADP + 0.5 aADP + 0.85 H+ + AMP  (cytoplasm)
   Genes: Glyma.10G058000 or Glyma.13G144800 or Glyma.03G181900 or Glyma.19G182400 or Glyma.U029400 or Glyma.08G280800

Subsystem: salvagepathwaysofpurinenucleosidesII(plant)